One subsystem of Skeletal Muscle ['T1(81446)'] (ACabbia/tissueModels-distance), a genome-scale metabolic model of an organism or community that the file does not name: 438 reactions and 64 genes (part 3 of 3).
The model file names no subsystems; reactions are grouped by the subsystem or pathway that their identifiers have in BiGG, VMH, KEGG or MetaCyc, so a group may be only a fragment of its pathway.

305. fatty acid beta xoidation(C14:1-->C12:1)x
   coenzyme A(4-) + water + NAD(1-) + dioxygen + 5-tetradecenoylcoa → acetyl-CoA(4-) + cis-dodec-3-enoyl-CoA(4-) + hydrogen peroxide + proton + NADH(2-)  (peroxisome)
   Genes: HGNC:119 and HGNC:3247 and HGNC:5213 and HGNC:82

306. isomerization(C12:1)x
   cis-dodec-3-enoyl-CoA(4-) → trans-dodec-2-enoyl-CoA(4-)  (peroxisome)
   Genes: HGNC:14601 or HGNC:3247

307. fatty acid beta oxidation(C14:2-->C12:2)x
   coenzyme A(4-) + water + NAD(1-) + dioxygen + (3E,5Z)-tetradecadienoyl-CoA(4-) → acetyl-CoA(4-) + hydrogen peroxide + proton + NADH(2-) + (3Z,6Z)-dodecadienoyl-CoA(4-)  (peroxisome)
   Genes: HGNC:119 and HGNC:3247 and HGNC:5213 and HGNC:82

308. isomerization(C12:2)x
   4 proton + (3Z,6Z)-dodecadienoyl-CoA(4-) → 2,6-dodecadienoylcoa  (peroxisome)
   Genes: HGNC:14601 or HGNC:3247

309. fatty acid beta oxidation(C12:2-->C10:1)x
   2,6-dodecadienoylcoa + coenzyme A(4-) + water + NAD(1-) → acetyl-CoA(4-) + cis-dec-4-enoyl-CoA + proton + NADH(2-)  (peroxisome)
   Genes: HGNC:3247 and HGNC:5213 and HGNC:82

310. RE1519
   cis-dec-4-enoyl-CoA + FAD → (2-trans,4-cis)-deca-2,4-dienoyl-CoA + FADH2(2-)  (peroxisome)

311. RE1516
   FAD + linoleoyl-CoA ⇌ trans,cis,cis-2,9,12-octadecatrienoyl-CoA + FADH2(2-)  (peroxisome)

312. RE1523
   trans,cis,cis-2,9,12-octadecatrienoyl-CoA + water ⇌ (3S)-3-hydroxylinoleoyl-CoA  (peroxisome)
   Genes: HGNC:3247

313. fatty acid beta oxidation(C10:1-->C10:2)x
   cis-dec-4-enoyl-CoA + dioxygen → (2-trans,4-cis)-deca-2,4-dienoyl-CoA + hydrogen peroxide  (peroxisome)
   Genes: HGNC:119

314. fatty acid beta oxidation(C14:3-->C12:3)x
   5,8,11-tetradecatrienoylcoa + coenzyme A(4-) + water + NAD(1-) + dioxygen → 3,6,9-dodecatrienoylcoa + acetyl-CoA(4-) + hydrogen peroxide + proton + NADH(2-)  (peroxisome)
   Genes: HGNC:119 and HGNC:3247 and HGNC:5213 and HGNC:82

315. isomerization(C12:3)x
   3,6,9-dodecatrienoylcoa → 2,6,9-dodecatrienoylcoa  (peroxisome)
   Genes: HGNC:14601 or HGNC:3247

316. fatty acid beta oxidation(C14DC-->C12DC)x
   tetradecanedioylcoa + coenzyme A(4-) + water + NAD(1-) + dioxygen → acetyl-CoA(4-) + dodecanedioylcoa + hydrogen peroxide + proton + NADH(2-)  (peroxisome)
   Genes: HGNC:119 and HGNC:3247 and HGNC:5213 and HGNC:82

317. fatty acid beta xoidation(C16:1-->C14:1)x
   coenzyme A(4-) + water + 7-hexadecenoylcoa + NAD(1-) + dioxygen → acetyl-CoA(4-) + hydrogen peroxide + proton + NADH(2-) + 5-tetradecenoylcoa  (peroxisome)
   Genes: HGNC:119 and HGNC:3247 and HGNC:5213 and HGNC:82

318. fatty acid beta oxidation(C16:3-->C14:2)x
   2,7,10-hexadecatrienoylcoa + coenzyme A(4-) + water + NAD(1-) → acetyl-CoA(4-) + proton + NADH(2-) + (3E,5Z)-tetradecadienoyl-CoA(4-)  (peroxisome)
   Genes: HGNC:3247 and HGNC:5213 and HGNC:82

319. fatty acid beta oxidation(C16:4-->C14:3)x
   2,7,10,13-hexadecatetraenoylcoa + coenzyme A(4-) + water + NAD(1-) → 5,8,11-tetradecatrienoylcoa + acetyl-CoA(4-) + proton + NADH(2-)  (peroxisome)
   Genes: HGNC:3247 and HGNC:5213 and HGNC:82

320. fatty acid beta oxidation(C16DC-->C14DC)x
   coenzyme A(4-) + water + hexadecanedioylcoa + NAD(1-) + dioxygen → acetyl-CoA(4-) + tetradecanedioylcoa + hydrogen peroxide + proton + NADH(2-)  (peroxisome)
   Genes: HGNC:119 and HGNC:3247 and HGNC:5213 and HGNC:82

321. fatty acid beta xoidation(C18:1-->C16:1)x
   coenzyme A(4-) + water + NAD(1-) + dioxygen + oleoyl-CoA(4-) → acetyl-CoA(4-) + hydrogen peroxide + proton + 7-hexadecenoylcoa + NADH(2-)  (peroxisome)
   Genes: HGNC:119 and HGNC:3247 and HGNC:5213 and HGNC:82

322. fatty acid beta oxidation(C18:4-->C16:3)x
   2,6,9,12-octadecatetraenoylcoa + coenzyme A(4-) + water + NAD(1-) → 4,7,10-hexadecatrienoylcoa + acetyl-CoA(4-) + proton + NADH(2-)  (peroxisome)
   Genes: HGNC:3247 and HGNC:5213 and HGNC:82

323. fatty acid beta oxidation(C16:3-->C16:4)x
   4,7,10-hexadecatrienoylcoa + dioxygen → hydrogen peroxide + 2,4,7,10-hexadecatetraenoylcoa  (peroxisome)
   Genes: HGNC:119

324. fatty acid beta oxidation(C16:4-->C16:3)x
   proton + 2,4,7,10-hexadecatetraenoylcoa + NADPH(4-) → 3,7,10-hexadecatrienoylcoa + NADP(3-)  (peroxisome)
   Genes: HGNC:2754

325. isomerization(C16:3)x
   3,7,10-hexadecatrienoylcoa → 2,7,10-hexadecatrienoylcoa  (peroxisome)
   Genes: HGNC:14601 or HGNC:3247

326. fatty acid beta oxidation(C18:4-->C16:4)x
   coenzyme A(4-) + water + NAD(1-) + dioxygen + (6Z,9Z,12Z,15Z)-octadecatetraenoyl-CoA(4-) → 4,7,10,13-hexadecatetraenoylcoa + acetyl-CoA(4-) + hydrogen peroxide + proton + NADH(2-)  (peroxisome)
   Genes: HGNC:119 and HGNC:3247 and HGNC:5213 and HGNC:82

327. fatty acid beta oxidation(C16:4-->C16:5)x
   4,7,10,13-hexadecatetraenoylcoa + dioxygen → hydrogen peroxide + 2,4,7,10,13-hexadecapentaenoylcoa  (peroxisome)
   Genes: HGNC:119

328. fatty acid beta oxidation(C16:5-->C16:4)x
   proton + 2,4,7,10,13-hexadecapentaenoylcoa + NADPH(4-) → 3,7,10,13-hexadecatetraenoylcoa + NADP(3-)  (peroxisome)
   Genes: HGNC:2754

329. isomerization(C16:4)x
   3,7,10,13-hexadecatetraenoylcoa → 2,7,10,13-hexadecatetraenoylcoa  (peroxisome)
   Genes: HGNC:14601 or HGNC:3247

330. fatty acid beta xoidation(C20:1-->C18:1)x
   coenzyme A(4-) + 11-eicosenoylcoa + water + NAD(1-) + dioxygen → acetyl-CoA(4-) + hydrogen peroxide + proton + NADH(2-) + oleoyl-CoA(4-)  (peroxisome)
   Genes: HGNC:119 and HGNC:3247 and HGNC:5213 and HGNC:82

331. fatty acid beta oxidation(C20:5-->C18:4)x
   coenzyme A(4-) + 2,5,8,11,14-eicosapentaenoylcoa + water + NAD(1-) → 3,6,9,12-octadecatetraenoylcoa + acetyl-CoA(4-) + proton + NADH(2-)  (peroxisome)
   Genes: HGNC:3247 and HGNC:5213 and HGNC:82

332. isomerization(C18:4)x
   3,6,9,12-octadecatetraenoylcoa → 2,6,9,12-octadecatetraenoylcoa  (peroxisome)
   Genes: HGNC:14601 or HGNC:3247

333. fatty acid beta oxidation(C22:1-->C20:1)x
   coenzyme A(4-) + 13-docosenoylcoa + water + NAD(1-) + dioxygen → acetyl-CoA(4-) + 11-eicosenoylcoa + hydrogen peroxide + proton + NADH(2-)  (peroxisome)
   Genes: HGNC:119 and HGNC:3247 and HGNC:5213 and HGNC:82

334. fatty acid beta oxidation(C22:5-->C20:4)x
   2,7,10,13,16-docosapentenoylcoa + coenzyme A(4-) + water + NAD(1-) → acetyl-CoA(4-) + 5,8,11,14-eicosatetraenoylcoa + proton + NADH(2-)  (peroxisome)
   Genes: HGNC:3247 and HGNC:5213 and HGNC:82

335. fatty acid beta oxidation(C20:4-->C20:5)x
   5,8,11,14-eicosatetraenoylcoa + dioxygen → 2,5,8,11,14-eicosapentaenoylcoa + hydrogen peroxide  (peroxisome)
   Genes: HGNC:119

336. fatty acid beta oxidation(C24:1-->C22:1)x
   coenzyme A(4-) + water + NAD(1-) + (15Z)-tetracosenoyl-CoA(4-) + dioxygen → acetyl-CoA(4-) + 13-docosenoylcoa + hydrogen peroxide + proton + NADH(2-)  (peroxisome)
   Genes: (HGNC:10606 and HGNC:119 and HGNC:5213) or (HGNC:119 and HGNC:5213 and HGNC:82)

337. Fatty acid beta oxidation(C24-->C22)x
   coenzyme A(4-) + water + NAD(1-) + dioxygen + tetracosanoyl-CoA(4-) → acetyl-CoA(4-) + behenoyl-CoA(4-) + hydrogen peroxide + proton + NADH(2-)  (peroxisome)
   Genes: HGNC:119 and HGNC:3247 and HGNC:5213 and HGNC:82

338. Beta oxidation of long chain fatty acid
   coenzyme A(4-) + behenoyl-CoA(4-) + water + NAD(1-) + dioxygen → acetyl-CoA(4-) + icosanoyl-CoA + hydrogen peroxide + proton + NADH(2-)  (peroxisome)
   Genes: (HGNC:10606 and HGNC:119 and (HGNC:3247 or HGNC:5213)) or (HGNC:119 and (HGNC:3247 or HGNC:5213) and HGNC:82)

339. production of suberyl carnitine
   (R)-carnitine + suberylcoa ⇌ suberyl carnitine + coenzyme A(4-)  (peroxisome)
   Genes: HGNC:2366

340. Beta oxidation of long chain fatty acid
   cis-dec-4-enoyl-CoA + coenzyme A(4-) + water + NAD(1-) + NADPH(4-) + dioxygen → acetyl-CoA(4-) + hydrogen peroxide + NADH(2-) + NADP(3-) + octanoyl-CoA(4-)  (peroxisome)
   Genes: (HGNC:10606 and HGNC:119 and HGNC:2754 and (HGNC:3247 or HGNC:5213)) or (HGNC:119 and HGNC:2754 and (HGNC:3247 or HGNC:5213) and HGNC:82)

341. Beta oxidation of long chain fatty acid
   coenzyme A(4-) + lauroyl-CoA(4-) + water + NAD(1-) + dioxygen → acetyl-CoA(4-) + decanoyl-CoA(4-) + hydrogen peroxide + proton + NADH(2-)  (peroxisome)
   Genes: (HGNC:10606 and HGNC:119 and (HGNC:3247 or HGNC:5213)) or (HGNC:119 and (HGNC:3247 or HGNC:5213) and HGNC:82)

342. Beta oxidation of long chain fatty acid
   C12:2 fatty acyl-coa, derived from C18:3 + coenzyme A(4-) + water + NAD(1-) → acetyl-CoA(4-) + cis-dec-4-enoyl-CoA + proton + NADH(2-)  (peroxisome)
   Genes: (HGNC:10606 and (HGNC:3247 or HGNC:5213)) or ((HGNC:3247 or HGNC:5213) and HGNC:82)

343. Beta oxidation of long chain fatty acid
   coenzyme A(4-) + water + NAD(1-) + dioxygen + myristoyl-CoA(4-) → acetyl-CoA(4-) + lauroyl-CoA(4-) + hydrogen peroxide + proton + NADH(2-)  (peroxisome)
   Genes: (HGNC:10606 and HGNC:119 and (HGNC:3247 or HGNC:5213)) or (HGNC:119 and (HGNC:3247 or HGNC:5213) and HGNC:82)

344. Beta oxidation of long chain fatty acid
   C14:2 fatty acyl-coa, derived from C18:3 + coenzyme A(4-) + water + NAD(1-) + dioxygen → acetyl-CoA(4-) + C12:2 fatty acyl-coa, derived from C18:3 + hydrogen peroxide + proton + NADH(2-)  (peroxisome)
   Genes: (HGNC:10606 and HGNC:119 and (HGNC:3247 or HGNC:5213)) or (HGNC:119 and (HGNC:3247 or HGNC:5213) and HGNC:82)

345. Beta oxidation of long chain fatty acid
   coenzyme A(4-) + water + NAD(1-) + dioxygen + palmitoyl-CoA(4-) → acetyl-CoA(4-) + hydrogen peroxide + proton + NADH(2-) + myristoyl-CoA(4-)  (peroxisome)
   Genes: (HGNC:10606 and HGNC:119 and (HGNC:3247 or HGNC:5213)) or (HGNC:119 and (HGNC:3247 or HGNC:5213) and HGNC:82)

346. EC:1.3.3.6
   dioxygen + myristoyl-CoA(4-) → hydrogen peroxide + trans-tetradec-2-enoyl-CoA(4-)  (peroxisome)
   Genes: HGNC:119 or HGNC:121

347. (S)-3-Hydroxytetradecanoyl-CoA hydro-lyase Fatty acid elongation in mitochondria / Fatty acid metabolism EC:4.2.1.17
   water + trans-tetradec-2-enoyl-CoA(4-) → (S)-3-hydroxytetradecanoyl-CoA(4-)  (peroxisome)
   Genes: HGNC:3151 and HGNC:3247 and HGNC:4801

348. Beta oxidation of long chain fatty acid
   C16:3 fatty acyl-coa, derived from C18:3 + coenzyme A(4-) + water + NAD(1-) + NADPH(4-) + dioxygen → acetyl-CoA(4-) + C14:2 fatty acyl-coa, derived from C18:3 + hydrogen peroxide + NADH(2-) + NADP(3-)  (peroxisome)
   Genes: (HGNC:10606 and HGNC:119 and HGNC:2754 and (HGNC:3247 or HGNC:5213)) or (HGNC:119 and HGNC:2754 and (HGNC:3247 or HGNC:5213) and HGNC:82)

349. Beta oxidation of long chain fatty acid
   coenzyme A(4-) + water + gamma-linolenoyl-CoA(4-) + NAD(1-) + dioxygen → acetyl-CoA(4-) + C16:3 fatty acyl-coa, derived from C18:3 + hydrogen peroxide + proton + NADH(2-)  (peroxisome)
   Genes: (HGNC:10606 and HGNC:119 and (HGNC:3247 or HGNC:5213)) or (HGNC:119 and (HGNC:3247 or HGNC:5213) and HGNC:82)

350. Beta oxidation of long chain fatty acid
   C18:4 fatty acyl-coa + coenzyme A(4-) + water + NAD(1-) → acetyl-CoA(4-) + C16:3 fatty acyl-coa, derived from C18:3 + proton + NADH(2-)  (peroxisome)
   Genes: (HGNC:10606 and (HGNC:3247 or HGNC:5213)) or ((HGNC:3247 or HGNC:5213) and HGNC:82)

351. Beta oxidation of fatty acid
   coenzyme A(4-) + water + NAD(1-) + dioxygen + (6Z,9Z,12Z,15Z)-octadecatetraenoyl-CoA(4-) → acetyl-CoA(4-) + C16:4 fatty acyl-coa, derived from C18:4 + hydrogen peroxide + proton + NADH(2-)  (peroxisome)
   Genes: (HGNC:10606 and HGNC:119 and (HGNC:3247 or HGNC:5213)) or (HGNC:119 and (HGNC:3247 or HGNC:5213) and HGNC:82)

352. Beta oxidation of fatty acid
   C18:5 fatty acyl-coa, derived from C20:5 + coenzyme A(4-) + water + NAD(1-) → acetyl-CoA(4-) + C16:4 fatty acyl-coa, derived from C18:4 + proton + NADH(2-)  (peroxisome)
   Genes: (HGNC:10606 and (HGNC:3247 or HGNC:5213)) or ((HGNC:3247 or HGNC:5213) and HGNC:82)

353. Beta oxidation of long chain fatty acid
   (11Z)-eicosenoyl-CoA(4-) + coenzyme A(4-) + water + NAD(1-) + dioxygen → acetyl-CoA(4-) + hydrogen peroxide + proton + NADH(2-) + oleoyl-CoA(4-)  (peroxisome)
   Genes: (HGNC:10606 and HGNC:119 and (HGNC:3247 or HGNC:5213)) or (HGNC:119 and (HGNC:3247 or HGNC:5213) and HGNC:82)

354. Beta oxidation of long chain fatty acid
   arachidonoyl-CoA(4-) + coenzyme A(4-) + water + NAD(1-) + dioxygen → acetyl-CoA(4-) + C18:4 fatty acyl-coa + hydrogen peroxide + proton + NADH(2-)  (peroxisome)
   Genes: (HGNC:10606 and HGNC:119 and (HGNC:3247 or HGNC:5213)) or (HGNC:119 and (HGNC:3247 or HGNC:5213) and HGNC:82)

355. Beta oxidation of long chain fatty acid
   erucoyl-CoA(4-) + coenzyme A(4-) + water + NAD(1-) + dioxygen → acetyl-CoA(4-) + (11Z)-eicosenoyl-CoA(4-) + hydrogen peroxide + proton + NADH(2-)  (peroxisome)
   Genes: (HGNC:10606 and HGNC:119 and (HGNC:3247 or HGNC:5213)) or (HGNC:119 and (HGNC:3247 or HGNC:5213) and HGNC:82)

356. Beta oxidation of long chain fatty acid
   coenzyme A(4-) + docosa-4,7,10,13,16-pentaenoyl coenzyme A + water + NAD(1-) + NADPH(4-) + dioxygen → acetyl-CoA(4-) + arachidonoyl-CoA(4-) + hydrogen peroxide + NADH(2-) + NADP(3-)  (peroxisome)
   Genes: (HGNC:10606 and HGNC:119 and HGNC:2754 and (HGNC:3247 or HGNC:5213)) or (HGNC:119 and HGNC:2754 and (HGNC:3247 or HGNC:5213) and HGNC:82)

357. RE2985
   arachidonoyl-CoA(4-) + dioxygen → 2-trans-cis,cis,cis,cis-4,8,11,14-eicosapentaenoyl-CoA + hydrogen peroxide  (peroxisome)
   Genes: HGNC:119 or HGNC:120 or HGNC:121

358. Beta oxidation of long chain fatty acid
   coenzyme A(4-) + water + NAD(1-) + (15Z)-tetracosenoyl-CoA(4-) + dioxygen → acetyl-CoA(4-) + erucoyl-CoA(4-) + hydrogen peroxide + proton + NADH(2-)  (peroxisome)
   Genes: (HGNC:10606 and HGNC:119 and (HGNC:3247 or HGNC:5213)) or (HGNC:119 and (HGNC:3247 or HGNC:5213) and HGNC:82)

359. thioesterification of succinyl coa for release into cytosol, EC 3.1.2.3
   water + succinyl-CoA(5-) → coenzyme A(4-) + proton + succinate(2-)  (peroxisome)
   Genes: HGNC:15919 or HGNC:19748

360. fatty acid beta oxidation(C22:6-->C22:5)x
   2,4,7,10,13,16-docosahexenoylcoa + proton + NADPH(4-) → 3,7,10,13,16-docosapentenoylcoa + NADP(3-)  (peroxisome)
   Genes: HGNC:2754

361. isomerization(C22:5)x
   3,7,10,13,16-docosapentenoylcoa → 2,7,10,13,16-docosapentenoylcoa  (peroxisome)
   Genes: HGNC:14601 or HGNC:3247

362. RE2997
   gamma-linolenoyl-CoA(4-) + dioxygen → 2E,6Z,9Z,12Z-octadecatetraenoyl-CoA + hydrogen peroxide  (peroxisome)
   Genes: HGNC:119 or HGNC:120 or HGNC:121

363. RE2990
   2E,6Z,9Z,12Z-octadecatetraenoyl-CoA + water ⇌ 3(S)-hydroxy-6Z,9Z,12Z-octadecatrienoyl-CoA  (peroxisome)
   Genes: HGNC:3247

364. RE2624
   3alpha,7alpha,12alpha-trihydroxy-5beta-cholestan-26-oyl-CoA ⇌ (25R)-3alpha,7alpha,12alpha-trihydroxy-5beta-cholestan-26-oyl-CoA(4-) + 4 proton  (peroxisome)
   Genes: HGNC:451

365. RE2986
   trans-2-cis,cis,cis-8,11,14-eicosatetraenoyl-CoA + water ⇌ 3(S)-hydroxy-dihomo-gama-linolenoyl-CoA  (peroxisome)
   Genes: HGNC:3247

366. RE3004
   trans-2-cis-8-tetradecadienoyl-CoA + water ⇌ (3S)-3-hydroxy-cis-8-tetradecenoyl-CoA  (mitochondrion)
   Genes: HGNC:3151 or HGNC:3247 or HGNC:4801 or HGNC:4803

367. RE3192
   4(R),8-dimethyl-trans-2-nonenoyl-CoA + water ⇌ 3(S)-hydroxy-4(R),8-dimethyl-nonanoyl-CoA  (mitochondrion)
   Genes: HGNC:3151 or HGNC:3247 or HGNC:4801 or HGNC:4803

368. RE3247
   3alpha,7alpha,12alpha-trihydroxy-5beta-cholestan-26-oyl-CoA + dioxygen → 3alpha,7alpha,12alpha-trihydroxy-5beta-cholest-24-en-26-oyl-CoA + hydrogen peroxide + 4 proton  (peroxisome)
   Genes: HGNC:119 or HGNC:120 or HGNC:121

369. production of propionylcarnitine
   (R)-carnitine + propionyl-CoA(4-) → coenzyme A(4-) + O-propanoylcarnitine  (cytoplasm)
   Genes: HGNC:18540 or HGNC:2328 or HGNC:2329

370. fatty acid alpha oxidation(2-Hydroxyphytanoyl-CoA)(nad)x
   water + NAD(1-) + 2-hydroxyphytanoyl-CoA(4-) → formyl-CoA(4-) + 2 proton + NADH(2-) + pristanic acid  (peroxisome)
   Genes: HGNC:17856 and HGNC:403

371. fatty acid beta oxidation(C16-->C16OH)m
   FAD + water + palmitoyl-CoA(4-) → (S)-3-hydroxypalmitoyl-CoA(4-) + FADH2(2-)  (mitochondrion)
   Genes: HGNC:4801 and HGNC:92

372. (S)-3-Hydroxyhexadecanoyl-CoA:NAD+ oxidoreductase Fatty acid elongation in mitochondria / Fatty acid metabolism EC:1.1.1.211 EC:1.1.1.35
   (S)-3-hydroxypalmitoyl-CoA(4-) + NAD(1-) → 3-oxopalmitoyl-CoA(4-) + proton + NADH(2-)  (mitochondrion)
   Genes: HGNC:3247 and HGNC:4799 and HGNC:4801

373. transport of 3-hydroxyhexadecanoylcoa from mitochondria into the cytosol
   (S)-3-hydroxypalmitoyl-CoA(4-) [mitochondrion] ⇌ (S)-3-hydroxypalmitoyl-CoA(4-) [cytoplasm]
   Genes: HGNC:2690

374. fatty acid beta oxidation(C18:2-->C18:2OH)m
   FAD + water + linoleoyl-CoA → 3-hydroxyoctadecadienoylcoa + FADH2(2-)  (mitochondrion)
   Genes: HGNC:4801 and HGNC:92

375. transport of 3-hydroxyoctadecadienoyl coa from mitochondria into cytosol
   3-hydroxyoctadecadienoylcoa [mitochondrion] ⇌ 3-hydroxyoctadecadienoylcoa [cytoplasm]
   Genes: HGNC:2690

376. fatty acid beta oxidation(C22:5-->C22:6)m
   docosa-4,7,10,13,16-pentaenoyl coenzyme A + FAD → 2,4,7,10,13,16-docosahexenoylcoa + FADH2(2-)  (mitochondrion)
   Genes: HGNC:92

377. fatty acid beta oxidation(C22:6-->C22:5)m
   2,4,7,10,13,16-docosahexenoylcoa + proton + NADPH(4-) → 3,7,10,13,16-docosapentenoylcoa + NADP(3-)  (mitochondrion)
   Genes: HGNC:2753

378. isomerization(C22:5)m
   3,7,10,13,16-docosapentenoylcoa → 2,7,10,13,16-docosapentenoylcoa  (mitochondrion)
   Genes: HGNC:2703

379. fatty acid beta oxidation(C22:5-->C22:6)x
   docosa-4,7,10,13,16-pentaenoyl coenzyme A + dioxygen → 2,4,7,10,13,16-docosahexenoylcoa + hydrogen peroxide  (peroxisome)
   Genes: HGNC:119

380. fatty acid beta oxidation(C22:6-->C22:7)m
   docosahexaenoyl-CoA(4-) + FAD → 2,4,7,10,13,16,19-docosaheptenoylcoa + FADH2(2-)  (mitochondrion)
   Genes: HGNC:92

381. fatty acid beta oxidation(C22:7-->C22:6)m
   2,4,7,10,13,16,19-docosaheptenoylcoa + proton + NADPH(4-) → 3,7,10,13,16,19-docosahexenoylcoa + NADP(3-)  (mitochondrion)
   Genes: HGNC:2753

382. isomerization(C22:6)m
   3,7,10,13,16,19-docosahexenoylcoa → 2,7,10,13,16,19-docosahexenoylcoa  (mitochondrion)
   Genes: HGNC:2703

383. fatty acid beta oxidation(C5-->C5OH)m
   3-methylbut-2-enoyl-CoA(4-) + water + 4 proton → 3-hydroxyisovaleryl-CoA  (mitochondrion)

384. transport of 3-hydroxyisovalerylcoa from mitochondria into the cytosol
   3-hydroxyisovaleryl-CoA [mitochondrion] ⇌ 3-hydroxyisovaleryl-CoA [cytoplasm]
   Genes: HGNC:2690

385. fatty acid omega oxidation(w-OHC16-->C16DC)c
   water + 2 NAD(1-) + 16-hydroxypalmitate → proton + hexadecanedioic acid + 2 NADH(2-)  (cytoplasm)
   Genes: HGNC:253 and HGNC:403

386. transport of 2-methylcrotonoyl-CoA into cytosol
   2-methylcrotonoyl-CoA(4-) [mitochondrion] ⇌ 2-methylcrotonoyl-CoA(4-) [cytoplasm]
   Genes: HGNC:2690

387. transport of (R)-3-hydroxybutanoyl-CoA into cytosol
   (R)-3-hydroxybutanoyl-CoA(4-) [mitochondrion] ⇌ (R)-3-hydroxybutanoyl-CoA(4-) [cytoplasm]
   Genes: HGNC:2690

388. transport of Decanoate (n-C10:0) into the cell by diffusion
   decanoate [extracellular space] ⇌ decanoate [cytoplasm]
   Genes: HGNC:10996

389. transport of Decanoate (n-C10:0) into the E.R. by diffusion
   decanoate [cytoplasm] ⇌ decanoate [endoplasmic reticulum]

390. fatty acid omega oxidation(MC10-->w-OHMC10)er
   decanoate + proton + NADPH(4-) + dioxygen → water + NADP(3-) + w-hydroxydecanoicacid  (endoplasmic reticulum)
   Genes: HGNC:2645 and HGNC:2646

391. transport of w-hydroxydecanoic acid by diffusion
   w-hydroxydecanoicacid [endoplasmic reticulum] ⇌ w-hydroxydecanoicacid [cytoplasm]

392. fatty acid omega oxidation(w-OHMC10-->DC10)c
   water + 2 NAD(1-) + w-hydroxydecanoicacid → 3 proton + 2 NADH(2-) + sebacic acid  (cytoplasm)
   Genes: HGNC:253 and HGNC:403

393. uptake of docosanoic acid by cells by diffusion
   behenate [extracellular space] ⇌ behenate [cytoplasm]

394. transport of glutaryl-CoA(5-) from mitochondria into cytosol
   glutaryl-CoA(5-) [mitochondrion] ⇌ glutaryl-CoA(5-) [cytoplasm]
   Genes: HGNC:2690

395. transport of (S)-3-Hydroxydecanoyl-CoA from mitochondria into the cytosol
   (S)-3-hydroxydecanoyl-CoA(4-) [mitochondrion] ⇌ (S)-3-hydroxydecanoyl-CoA(4-) [cytoplasm]
   Genes: HGNC:2690

396. transport of Isovaleryl-CoA from mitochondria into cytosol
   isovaleryl-CoA(4-) [mitochondrion] → isovaleryl-CoA(4-) [cytoplasm]
   Genes: HGNC:2690

397. transport of myristoyl carnitine into extra cellular space
   O-tetradecanoyl-L-carnitine [cytoplasm] → O-tetradecanoyl-L-carnitine [extracellular space]

398. Palmitate:CoA ligase (AMP-forming) Fatty acid metabolism EC:6.2.1.3
   ATP(4-) + coenzyme A(4-) + palmitate → AMP(2-) + palmitoyl-CoA(4-) + diphosphate(3-)  (endoplasmic reticulum)
   Genes: HGNC:10996 or HGNC:16496 or HGNC:16526 or HGNC:24174 or HGNC:3569 or HGNC:3570 or HGNC:3571

399. EC:6.2.1.3
   ATP(4-) + coenzyme A(4-) + palmitoleate ⇌ palmitoleoyl-CoA(4-) + AMP(2-) + diphosphate(3-)  (endoplasmic reticulum)
   Genes: HGNC:10996 or HGNC:16496 or HGNC:16526 or HGNC:24174 or HGNC:3569 or HGNC:3570 or HGNC:3571

400. Palmitoyl-CoA:L-carnitine O-palmitoyltransferase Fatty acid metabolism EC:2.3.1.21
   palmitoleoyl-CoA(4-) + (R)-carnitine ⇌ coenzyme A(4-) + O-palmitoleoylcarnitine  (endoplasmic reticulum)

401. Palmitoyl-CoA:L-carnitine O-palmitoyltransferase Fatty acid metabolism EC:2.3.1.21
   coenzyme A(4-) + O-palmitoyl-L-carnitine → (R)-carnitine + palmitoyl-CoA(4-)  (endoplasmic reticulum)

402. Palmitoyl-CoA:L-carnitine O-palmitoyltransferase Fatty acid metabolism EC:2.3.1.21
   (R)-carnitine + linoleoyl-CoA ⇌ coenzyme A(4-) + O-linoelaidylcarnitine  (endoplasmic reticulum)

403. Palmitoyl-CoA:L-carnitine O-palmitoyltransferase Fatty acid metabolism EC:2.3.1.21
   arachidonoyl-CoA(4-) + (R)-carnitine ⇌ C20:4 carnitine + coenzyme A(4-)  (endoplasmic reticulum)

404. EC:6.2.1.3
   ATP(4-) + coenzyme A(4-) + palmitoleate → AMP(2-) + (E)-hexadec-2-enoyl-CoA(4-) + diphosphate(3-)  (endoplasmic reticulum)
   Genes: HGNC:10996 or HGNC:16496 or HGNC:16526 or HGNC:24174 or HGNC:3569 or HGNC:3570 or HGNC:3571

405. RE3114
   ATP(4-) + coenzyme A(4-) + alpha-linolenate ⇌ AMP(2-) + alpha-linolenoyl-CoA + diphosphate(3-)  (endoplasmic reticulum)
   Genes: HGNC:10996 or HGNC:16496 or HGNC:16526 or HGNC:3569 or HGNC:3570 or HGNC:3571

406. RE3132
   ATP(4-) + coenzyme A(4-) + all-cis-5,8,11,14,17-icosapentaenoate ⇌ AMP(2-) + diphosphate(3-) + (5Z,8Z,11Z,14Z,17Z)-icosapentaenoyl-CoA(4-)  (endoplasmic reticulum)
   Genes: HGNC:10996 or HGNC:16496 or HGNC:16526 or HGNC:3569 or HGNC:3570 or HGNC:3571

407. RE3146
   ATP(4-) + coenzyme A(4-) + (6Z,9Z,12Z,15Z,18Z,21Z)-tetracosahexaenoate ⇌ AMP(2-) + diphosphate(3-) + (6Z,9Z,12Z,15Z,18Z,21Z)-tetracosahexaenoyl-CoA(4-)  (endoplasmic reticulum)
   Genes: HGNC:10996 or HGNC:16496 or HGNC:16526 or HGNC:3569 or HGNC:3570 or HGNC:3571

408. RE3160
   ATP(4-) + coenzyme A(4-) + (6Z,9Z,12Z,15Z,18Z)-tetracosapentaenoate ⇌ AMP(2-) + diphosphate(3-) + (6Z,9Z,12Z,15Z,18Z)-tetracosapentaenoyl-CoA(4-)  (endoplasmic reticulum)
   Genes: HGNC:10996 or HGNC:16496 or HGNC:16526 or HGNC:3569 or HGNC:3570 or HGNC:3571

409. EC:6.2.1.3
   ATP(4-) + coenzyme A(4-) + stearate → AMP(2-) + diphosphate(3-) + stearoyl-CoA(4-)  (endoplasmic reticulum)
   Genes: HGNC:10996 or HGNC:16496 or HGNC:16526 or HGNC:24174 or HGNC:3569 or HGNC:3570 or HGNC:3571

410. EC:6.2.1.3
   ATP(4-) + coenzyme A(4-) + oleate → AMP(2-) + oleoyl-CoA(4-) + diphosphate(3-)  (endoplasmic reticulum)
   Genes: HGNC:10996 or HGNC:16496 or HGNC:16526 or HGNC:24174 or HGNC:3569 or HGNC:3570 or HGNC:3571

411. EC:6.2.1.3
   ATP(4-) + coenzyme A(4-) + linoleate → AMP(2-) + linoleoyl-CoA + diphosphate(3-)  (endoplasmic reticulum)
   Genes: HGNC:10996 or HGNC:16496 or HGNC:16526 or HGNC:24174 or HGNC:3569 or HGNC:3570 or HGNC:3571

412. EC:6.2.1.3
   ATP(4-) + coenzyme A(4-) + alpha-linolenate → AMP(2-) + gamma-linolenoyl-CoA(4-) + diphosphate(3-)  (endoplasmic reticulum)
   Genes: HGNC:10996 or HGNC:16496 or HGNC:16526 or HGNC:24174 or HGNC:3569 or HGNC:3570 or HGNC:3571

413. EC:6.2.1.3
   ATP(4-) + coenzyme A(4-) + gamma-linolenate → AMP(2-) + gamma-linolenoyl-CoA(4-) + diphosphate(3-)  (endoplasmic reticulum)
   Genes: HGNC:10996 or HGNC:16496 or HGNC:16526 or HGNC:24174 or HGNC:3569 or HGNC:3570 or HGNC:3571

414. EC:6.2.1.3, EC 6.2.1.15
   arachidonate + ATP(4-) + coenzyme A(4-) → AMP(2-) + arachidonoyl-CoA(4-) + diphosphate(3-)  (endoplasmic reticulum)
   Genes: HGNC:10996 or HGNC:16496 or HGNC:16526 or HGNC:24174 or HGNC:3569 or HGNC:3570 or HGNC:3571

415. fatty acid activation(C16DC)er
   ATP(4-) + coenzyme A(4-) + hexadecanedioic acid → AMP(2-) + 2 proton + hexadecanedioylcoa + diphosphate(3-)  (endoplasmic reticulum)
   Genes: HGNC:16526

416. transport of hexadecanedioyl coa
   hexadecanedioylcoa [endoplasmic reticulum] ⇌ hexadecanedioylcoa [cytoplasm]
   Genes: HGNC:2690

417. transport of hexadecanedioyl coa
   hexadecanedioylcoa [endoplasmic reticulum] → hexadecanedioylcoa [peroxisome]
   Genes: HGNC:2690

418. Beta oxidation of long chain fatty acid (odd chain)
   undecanoyl-CoA(4-) + coenzyme A(4-) + FAD + water + NAD(1-) → acetyl-CoA(4-) + nonanoyl-CoA(4-) + FADH2(2-) + proton + NADH(2-)  (mitochondrion)
   Genes: (HGNC:4801 and HGNC:4803 and HGNC:88) or (HGNC:4801 and HGNC:4803 and HGNC:89) or (HGNC:4801 and HGNC:4803 and HGNC:92)

419. Beta oxidation of long chain fatty acid (odd chain)
   nonanoyl-CoA(4-) + coenzyme A(4-) + FAD + water + NAD(1-) → acetyl-CoA(4-) + heptanoyl-CoA(4-) + FADH2(2-) + proton + NADH(2-)  (mitochondrion)
   Genes: (HGNC:4801 and HGNC:4803 and HGNC:88) or (HGNC:4801 and HGNC:4803 and HGNC:89) or (HGNC:4801 and HGNC:4803 and HGNC:92)

420. Beta oxidation of long chain fatty acid (odd chain)
   heptanoyl-CoA(4-) + coenzyme A(4-) + FAD + water + NAD(1-) → acetyl-CoA(4-) + pentanoyl-CoA(4-) + FADH2(2-) + proton + NADH(2-)  (mitochondrion)
   Genes: (HGNC:4801 and HGNC:4803 and HGNC:88) or (HGNC:4801 and HGNC:4803 and HGNC:89) or (HGNC:4801 and HGNC:4803 and HGNC:90) or (HGNC:4801 and HGNC:4803 and HGNC:91)

421. Beta oxidation of long chain fatty acid (odd chain)
   pentanoyl-CoA(4-) + coenzyme A(4-) + FAD + water + NAD(1-) → acetyl-CoA(4-) + FADH2(2-) + proton + NADH(2-) + propionyl-CoA(4-)  (mitochondrion)
   Genes: (HGNC:4801 and HGNC:4803 and HGNC:88) or (HGNC:4801 and HGNC:4803 and HGNC:89) or (HGNC:4801 and HGNC:4803 and HGNC:90) or (HGNC:4801 and HGNC:4803 and HGNC:91)

422. Beta oxidation fatty acid
   C12:1 fatty acyl-coa, derived from C18:1 + coenzyme A(4-) + water + NAD(1-) → acetyl-CoA(4-) + decanoyl-CoA(4-) + proton + NADH(2-)  (mitochondrion)
   Genes: (HGNC:14601 and HGNC:4801 and HGNC:4803) or (HGNC:2703 and HGNC:4801 and HGNC:4803)

423. Beta oxidation of fatty acid
   C12:2 fatty acyl-coa, derived from C18:2 + coenzyme A(4-) + water + NAD(1-) → acetyl-CoA(4-) + C10:1 fatty acyl-coa, derived from C18:2 + proton + NADH(2-)  (mitochondrion)
   Genes: (HGNC:14601 and HGNC:4801 and HGNC:4803) or (HGNC:2703 and HGNC:4801 and HGNC:4803)

424. Beta oxidation of long chain fatty acid (odd chain)
   tridecanoyl-CoA(4-) + coenzyme A(4-) + FAD + water + NAD(1-) → acetyl-CoA(4-) + undecanoyl-CoA(4-) + FADH2(2-) + proton + NADH(2-)  (mitochondrion)
   Genes: (HGNC:21497 and HGNC:4801 and HGNC:4803) or (HGNC:4801 and HGNC:4803 and HGNC:88) or (HGNC:4801 and HGNC:4803 and HGNC:89) or (HGNC:4801 and HGNC:4803 and HGNC:92)

425. Beta oxidation fatty acid
   C14:1 fatty acyl-coa, derived from C18:1 + coenzyme A(4-) + FAD + water + NAD(1-) → acetyl-CoA(4-) + C12:1 fatty acyl-coa, derived from C18:1 + FADH2(2-) + proton + NADH(2-)  (mitochondrion)
   Genes: (HGNC:21497 and HGNC:4801 and HGNC:4803) or (HGNC:4801 and HGNC:4803 and HGNC:88) or (HGNC:4801 and HGNC:4803 and HGNC:89) or (HGNC:4801 and HGNC:4803 and HGNC:92)

426. Beta oxidation of fatty acid
   C14:2 fatty acyl-coa, derived from C18:2 + coenzyme A(4-) + FAD + water + NAD(1-) → acetyl-CoA(4-) + C12:2 fatty acyl-coa, derived from C18:2 + FADH2(2-) + proton + NADH(2-)  (mitochondrion)
   Genes: (HGNC:21497 and HGNC:4801 and HGNC:4803) or (HGNC:4801 and HGNC:4803 and HGNC:88) or (HGNC:4801 and HGNC:4803 and HGNC:89) or (HGNC:4801 and HGNC:4803 and HGNC:92)

427. Beta oxidation of long chain fatty acid (odd chain)
   coenzyme A(4-) + FAD + water + NAD(1-) + pentadecanoyl Coenzyme A → acetyl-CoA(4-) + tridecanoyl-CoA(4-) + FADH2(2-) + proton + NADH(2-)  (mitochondrion)
   Genes: (HGNC:21497 and HGNC:4801 and HGNC:4803) or (HGNC:4801 and HGNC:4803 and HGNC:88) or (HGNC:4801 and HGNC:4803 and HGNC:89) or (HGNC:4801 and HGNC:4803 and HGNC:92)

428. Beta oxidation of long chain fatty acid
   coenzyme A(4-) + FAD + water + NAD(1-) + palmitoyl-CoA(4-) → acetyl-CoA(4-) + FADH2(2-) + proton + NADH(2-) + myristoyl-CoA(4-)  (mitochondrion)
   Genes: (HGNC:21497 and HGNC:4801 and HGNC:4803) or (HGNC:4801 and HGNC:4803 and HGNC:88) or (HGNC:4801 and HGNC:4803 and HGNC:89) or (HGNC:4801 and HGNC:4803 and HGNC:92)

429. Beta oxidation fatty acid
   C16:1 fatty acyl-coa, derived from C18:1 + coenzyme A(4-) + FAD + water + NAD(1-) → acetyl-CoA(4-) + C14:1 fatty acyl-coa, derived from C18:1 + FADH2(2-) + proton + NADH(2-)  (mitochondrion)
   Genes: (HGNC:21497 and HGNC:4801 and HGNC:4803) or (HGNC:4801 and HGNC:4803 and HGNC:88) or (HGNC:4801 and HGNC:4803 and HGNC:89) or (HGNC:4801 and HGNC:4803 and HGNC:92)

430. Beta oxidation of fatty acid
   C16:2 fatty acyl-coa, derived from C18:2 + coenzyme A(4-) + FAD + water + NAD(1-) → acetyl-CoA(4-) + C14:2 fatty acyl-coa, derived from C18:2 + FADH2(2-) + proton + NADH(2-)  (mitochondrion)
   Genes: (HGNC:21497 and HGNC:4801 and HGNC:4803) or (HGNC:4801 and HGNC:4803 and HGNC:88) or (HGNC:4801 and HGNC:4803 and HGNC:89) or (HGNC:4801 and HGNC:4803 and HGNC:92)

431. Beta oxidation of fatty acid
   C16:2 fatty acyl-coa, derived from C18:2 + coenzyme A(4-) + FAD + water + NAD(1-) → acetyl-CoA(4-) + C14:2 fatty acyl-coa, derived from C18:3 + FADH2(2-) + proton + NADH(2-)  (mitochondrion)
   Genes: (HGNC:21497 and HGNC:4801 and HGNC:4803) or (HGNC:4801 and HGNC:4803 and HGNC:88) or (HGNC:4801 and HGNC:4803 and HGNC:89) or (HGNC:4801 and HGNC:4803 and HGNC:92)

432. Beta oxidation of fatty acid
   C16:3 fatty acyl-coa, derived from C18:3 + coenzyme A(4-) + FAD + water + NAD(1-) → acetyl-CoA(4-) + C14:3 fatty acyl-coa, derived from C18:3 + FADH2(2-) + proton + NADH(2-)  (mitochondrion)
   Genes: (HGNC:21497 and HGNC:4801 and HGNC:4803) or (HGNC:4801 and HGNC:4803 and HGNC:88) or (HGNC:4801 and HGNC:4803 and HGNC:89) or (HGNC:4801 and HGNC:4803 and HGNC:92)

433. Beta oxidation of long chain fatty acid (odd chain)
   coenzyme A(4-) + FAD + water + heptadecanoyl coa + NAD(1-) → acetyl-CoA(4-) + FADH2(2-) + proton + NADH(2-) + pentadecanoyl Coenzyme A  (mitochondrion)
   Genes: (HGNC:21497 and HGNC:4801 and HGNC:4803) or (HGNC:4801 and HGNC:4803 and HGNC:88) or (HGNC:4801 and HGNC:4803 and HGNC:89) or (HGNC:4801 and HGNC:4803 and HGNC:92)

434. Beta oxidation fatty acid
   coenzyme A(4-) + FAD + water + NAD(1-) + trans-2-octadecenoyl-CoA → acetyl-CoA(4-) + C16:1 fatty acyl-coa, derived from C18:1 + FADH2(2-) + proton + NADH(2-)  (mitochondrion)
   Genes: (HGNC:21497 and HGNC:4801 and HGNC:4803) or (HGNC:4801 and HGNC:4803 and HGNC:88) or (HGNC:4801 and HGNC:4803 and HGNC:89) or (HGNC:4801 and HGNC:4803 and HGNC:92)

435. Beta oxidation of fatty acid
   coenzyme A(4-) + FAD + water + linoelaidyl coenzyme A + NAD(1-) → acetyl-CoA(4-) + C16:2 fatty acyl-coa, derived from C18:2 + FADH2(2-) + proton + NADH(2-)  (mitochondrion)
   Genes: (HGNC:21497 and HGNC:4801 and HGNC:4803) or (HGNC:4801 and HGNC:4803 and HGNC:88) or (HGNC:4801 and HGNC:4803 and HGNC:89) or (HGNC:4801 and HGNC:4803 and HGNC:92)

436. Beta oxidation of fatty acid
   coenzyme A(4-) + FAD + water + linoleoyl-CoA + NAD(1-) → acetyl-CoA(4-) + C16:2 fatty acyl-coa, derived from C18:2 + FADH2(2-) + proton + NADH(2-)  (mitochondrion)
   Genes: (HGNC:21497 and HGNC:4801 and HGNC:4803) or (HGNC:4801 and HGNC:4803 and HGNC:88) or (HGNC:4801 and HGNC:4803 and HGNC:89) or (HGNC:4801 and HGNC:4803 and HGNC:92)

437. Beta oxidation of fatty acid
   coenzyme A(4-) + FAD + water + alpha-linolenoyl-CoA + NAD(1-) → acetyl-CoA(4-) + C16:3 fatty acyl-coa, derived from C18:3 + FADH2(2-) + proton + NADH(2-)  (mitochondrion)
   Genes: (HGNC:21497 and HGNC:4801 and HGNC:4803) or (HGNC:4801 and HGNC:4803 and HGNC:88) or (HGNC:4801 and HGNC:4803 and HGNC:89) or (HGNC:4801 and HGNC:4803 and HGNC:92)

438. Beta oxidation of long chain fatty acid
   coenzyme A(4-) + docosa-4,7,10,13,16-pentaenoyl coenzyme A + FAD + water + NAD(1-) + NADPH(4-) → acetyl-CoA(4-) + arachidonoyl-CoA(4-) + FADH2(2-) + NADH(2-) + NADP(3-)  (mitochondrion)
   Genes: (HGNC:14601 and HGNC:21497 and HGNC:2753 and HGNC:4801 and HGNC:4803) or (HGNC:14601 and HGNC:2753 and HGNC:30211 and HGNC:4801 and HGNC:4803) or (HGNC:14601 and HGNC:2753 and HGNC:4801 and HGNC:4803 and HGNC:88) or (HGNC:14601 and HGNC:2753 and HGNC:4801 and HGNC:4803 and HGNC:92) or (HGNC:21497 and HGNC:2703 and HGNC:2753 and HGNC:4801 and HGNC:4803) or (HGNC:2703 and HGNC:2753 and HGNC:30211 and HGNC:4801 and HGNC:4803) or (HGNC:2703 and HGNC:2753 and HGNC:4801 and HGNC:4803 and HGNC:88) or (HGNC:2703 and HGNC:2753 and HGNC:4801 and HGNC:4803 and HGNC:92)

Subsystem: Fatty acid oxidation